One subsystem of RA7 (SystemsBioinformatics/pub-data), a genome-scale metabolic model of Pseudomonas putida KT2440: 3 reactions and 5 genes.

- 2 acetyl-CoA ⇌ acetoacetyl-CoA + coenzyme A in the system. acetyl-CoA acetyltransferase;acetyl-CoA C-acetyltransferase;acetoacetyl-CoA beta-ketothiolase;acetoacetyl-CoA thiolase (EC 2.3.1.9), encoded by PP_2215 or PP_3754 or PP_4636.
- (3R)-3-hydroxybutanoyl-CoA ⇌ crotonyl-CoA + H2O in the system. crotonyl-CoA hydratase (EC 4.2.1.55), encoded by PP_3270.
- crotonyl-CoA + ETF-Reduced → butanoyl-CoA + ETF-Oxidized + H+ in the system. butyryl-CoA dehydrogenase;butanoyl-CoA dehydrogenase (EC 1.3.8.1), encoded by PP_3725. PMID 13130521, 13319294, 13130522, 7601336.

Subsystem: acetyl-CoA fermentation to butanoate II